One subsystem of EMBL GEMs Atopobium vaginae PB189 T1 4, a genome-scale metabolic model of Atopobium vaginae PB189 T1 4: 38 reactions and 25 genes.
The model file names no subsystems; reactions are grouped by the subsystem or pathway that their identifiers have in BiGG, VMH, KEGG or MetaCyc, so a group may be only a fragment of its pathway.

1. 1,2 diacylglycerol transport via flipping (periplasm to cytoplasm, n-C16:1)
   1,2-Diacyl-sn-glycerol (dihexadec-9-enoyl, n-C16:1) [periplasm] => 1,2-Diacyl-sn-glycerol (dihexadec-9-enoyl, n-C16:1) [cytosol]

2. 2-Acyl-sn-glycero-3-phosphoethanolamine (n-C12:0) transporter via facilitated diffusion (periplasm)
   2-Acyl-sn-glycero-3-phosphoethanolamine (n-C12:0) [periplasm] => 2-Acyl-sn-glycero-3-phosphoethanolamine (n-C12:0) [cytosol]

3. 2-Acyl-sn-glycero-3-phosphoethanolamine (n-C14:0) transporter via facilitated diffusion (periplasm)
   2-Acyl-sn-glycero-3-phosphoethanolamine (n-C14:0) [periplasm] => 2-Acyl-sn-glycero-3-phosphoethanolamine (n-C14:0) [cytosol]

4. 2-Acyl-sn-glycero-3-phosphoethanolamine (n-C16:0) transporter via facilitated diffusion (periplasm)
   2-Acyl-sn-glycero-3-phosphoethanolamine (n-C16:0) [periplasm] => 2-Acyl-sn-glycero-3-phosphoethanolamine (n-C16:0) [cytosol]

5. 2-Acyl-sn-glycero-3-phosphoethanolamine (n-C16:1) transporter via facilitated diffusion (periplasm)
   2-Acyl-sn-glycero-3-phosphoethanolamine (n-C16:1) [periplasm] => 2-Acyl-sn-glycero-3-phosphoethanolamine (n-C16:1) [cytosol]

6. 2-Acyl-sn-glycero-3-phosphoethanolamine (n-C18:0) transporter via facilitated diffusion (periplasm)
   2-Acyl-sn-glycero-3-phosphoethanolamine (n-C18:0) [periplasm] => 2-Acyl-sn-glycero-3-phosphoethanolamine (n-C18:0) [cytosol]

7. 2-Acyl-sn-glycero-3-phosphoethanolamine (n-C18:1) transporter via facilitated diffusion (periplasm)
   2-Acyl-sn-glycero-3-phosphoethanolamine (n-C18:1) [periplasm] => 2-Acyl-sn-glycero-3-phosphoethanolamine (n-C18:1) [cytosol]

8. 4 hydroxyphenylacetate transport in via proton symport periplasm
   H+ [periplasm] + 4-Hydroxyphenylacetate [periplasm] => H+ [cytosol] + 4-Hydroxyphenylacetate [cytosol]
   Genes: WP_006304232.1

9. N-acetyl-D-mannosamine transport via PTS  (periplasm)
   Phosphoenolpyruvate [cytosol] + N-Acetyl-D-mannosamine [periplasm] => N-Acetyl-D-mannosamine 6-phosphate [cytosol] + Pyruvate [cytosol]
   Genes: WP_006303908.1 and WP_006304041.1 and WP_006304049.1 and WP_006304144.1

10. Adenine transport via proton symport (reversible) (periplasm)
   Adenine [periplasm] + H+ [periplasm] <=> Adenine [cytosol] + H+ [cytosol]
   Genes: WP_006304617.1

11. D-alanyl-D-alanine (DalaDala) transport via ABC system (periplasm)
   ATP [cytosol] + H2O [cytosol] + D-Alanyl-D-alanine [periplasm] => ADP [cytosol] + D-Alanyl-D-alanine [cytosol] + H+ [cytosol] + Phosphate [cytosol]
   Genes: (WP_006303884.1 and WP_006303967.1 and WP_006303997.1 and WP_006304007.1 and WP_006304032.1) or (WP_006303967.1 and WP_006303997.1 and WP_006304007.1 and WP_006304020.1 and WP_006304032.1)

12. L-ascorbate transport via PEP:Pyr PTS (periplasm)
   Phosphoenolpyruvate [cytosol] + L-Ascorbate [periplasm] => L-ascorbate-6-phosphate [cytosol] + Pyruvate [cytosol]

13. Calcium transport via ABC system (periplasm), EC 3.6.3.8
   ATP [cytosol] + H2O [cytosol] + Calcium [periplasm] => ADP [cytosol] + Calcium [cytosol] + H+ [cytosol] + Phosphate [cytosol]
   Genes: WP_006303925.1

14. L-Cysteinylglycine (Cys-Gly) transport via ABC system (periplasm)
   ATP [cytosol] + H2O [cytosol] + Cys-Gly [periplasm] => ADP [cytosol] + Cys-Gly [cytosol] + H+ [cytosol] + Phosphate [cytosol]
   Genes: (WP_006303884.1 and WP_006303967.1 and WP_006303997.1 and WP_006304007.1 and WP_006304032.1) or (WP_006303967.1 and WP_006303997.1 and WP_006304007.1 and WP_006304020.1 and WP_006304032.1)

15. Copper transport via ABC system (periplasm), EC 3.6.3.4
   ATP [cytosol] + H2O [cytosol] + Cu2+ [periplasm] => ADP [cytosol] + Cu2+ [cytosol] + H+ [cytosol] + Phosphate [cytosol]
   Genes: WP_006303761.1

16. D-alanine transport in via proton symport (periplasm)
   D-Alanine [periplasm] + H+ [periplasm] => D-Alanine [cytosol] + H+ [cytosol]

17. Fructose transport via PEP:Pyr PTS (f6p generating) (periplasm)
   Phosphoenolpyruvate [cytosol] + D-Fructose [periplasm] => D-Fructose 6-phosphate [cytosol] + Pyruvate [cytosol]
   Genes: WP_006303908.1 and WP_006304041.1 and WP_006304049.1 and WP_006304144.1

18. D-galactose transport via ABC system (periplasm), EC 3.6.3.17
   ATP [cytosol] + H2O [cytosol] + D-Galactose [periplasm] => ADP [cytosol] + D-Galactose [cytosol] + H+ [cytosol] + Phosphate [cytosol]
   Genes: WP_006304104.1 and WP_006304158.1 and WP_040327030.1

19. D-glucose transport via ABC system (periplasm), EC 3.6.3.17
   ATP [cytosol] + H2O [cytosol] + D-Glucose [periplasm] => ADP [cytosol] + D-Glucose [cytosol] + H+ [cytosol] + Phosphate [cytosol]
   Genes: WP_006304104.1 and WP_006304158.1 and WP_040327030.1

20. D-glucose transport via PEP:Pyr PTS (periplasm)
   Phosphoenolpyruvate [cytosol] + D-Glucose [periplasm] => D-Glucose 6-phosphate [cytosol] + Pyruvate [cytosol]
   Genes: WP_006303908.1 and WP_006304041.1 and WP_006304049.1 and WP_006304144.1

21. 4-aminobutyrate/glutamate antiport (periplasm)
   4-Aminobutanoate [cytosol] + L-Glutamate [periplasm] <=> L-Glutamate [cytosol] + 4-Aminobutanoate [periplasm]
   Genes: WP_006304346.1

22. Glycerol transport via channel (periplasm)
   Glycerol [cytosol] <=> Glycerol [periplasm]
   Genes: none (spontaneous)

23. H2O transport via diffusion (periplasm)
   H2O [periplasm] <=> H2O [cytosol]
   Genes: none (spontaneous)

24. Lactose transport via proton aniport (periplasm)
   Lactose [cytosol] + H+ [periplasm] => H+ [cytosol] + Lactose [periplasm]
   Genes: WP_006303583.1

25. Phosphatidate transport via ABC system (n-C16:1, periplasm)
   ATP [cytosol] + H2O [cytosol] + 1,2-dihexadec-9-enoyl-sn-glycerol 3-phosphate [cytosol] => ADP [cytosol] + H+ [cytosol] + Phosphate [cytosol] + 1,2-dihexadec-9-enoyl-sn-glycerol 3-phosphate [periplasm]
   Genes: WP_006303709.1 or WP_006303813.1

26. Phosphatidylethanolamine transport via ABC system (n-C12:0, periplasm)
   ATP [cytosol] + H2O [cytosol] + Phosphatidylethanolamine (didodecanoyl, n-C12:0) [cytosol] => ADP [cytosol] + H+ [cytosol] + Phosphate [cytosol] + Phosphatidylethanolamine (didodecanoyl, n-C12:0) [periplasm]
   Genes: WP_006303709.1 or WP_006303813.1 or WP_040326935.1

27. Phosphatidylethanolamine transport via ABC system (n-C14:0, periplasm)
   ATP [cytosol] + H2O [cytosol] + Phosphatidylethanolamine (ditetradecanoyl, n-C14:0) [cytosol] => ADP [cytosol] + H+ [cytosol] + Phosphate [cytosol] + Phosphatidylethanolamine (ditetradecanoyl, n-C14:0) [periplasm]
   Genes: WP_006303709.1 or WP_006303813.1

28. Phosphatidylethanolamine transport via ABC system (n-C16:0, periplasm)
   ATP [cytosol] + H2O [cytosol] + Phosphatidylethanolamine (dihexadecanoyl, n-C16:0) [cytosol] => ADP [cytosol] + H+ [cytosol] + Phosphate [cytosol] + Phosphatidylethanolamine (dihexadecanoyl, n-C16:0) [periplasm]
   Genes: WP_006303709.1 or WP_006303813.1 or WP_040326935.1

29. Phosphatidylethanolamine transport via ABC system (n-C16:1, periplasm)
   ATP [cytosol] + H2O [cytosol] + Phosphatidylethanolamine (dihexadec-9enoyl, n-C16:1) [cytosol] => ADP [cytosol] + H+ [cytosol] + Phosphate [cytosol] + Phosphatidylethanolamine (dihexadec-9enoyl, n-C16:1) [periplasm]
   Genes: WP_006303709.1 or WP_006303813.1 or WP_040326935.1

30. Phosphatidylethanolamine transport via ABC system (n-C18:0, periplasm)
   ATP [cytosol] + H2O [cytosol] + Phosphatidylethanolamine (dioctadecanoyl, n-C18:0) [cytosol] => ADP [cytosol] + H+ [cytosol] + Phosphate [cytosol] + Phosphatidylethanolamine (dioctadecanoyl, n-C18:0) [periplasm]
   Genes: WP_006303709.1 or WP_006303813.1 or WP_040326935.1

31. Phosphatidylethanolamine transport via ABC system (n-C18:1, periplasm)
   ATP [cytosol] + H2O [cytosol] + Phosphatidylethanolamine (dioctadec-11-enoyl, n-C18:1) [cytosol] => ADP [cytosol] + H+ [cytosol] + Phosphate [cytosol] + Phosphatidylethanolamine (dioctadec-11-enoyl, n-C18:1) [periplasm]
   Genes: WP_006303709.1 or WP_006303813.1 or WP_040326935.1

32. Uracil transport in via proton symport (periplasm)
   H+ [periplasm] + Uracil [periplasm] => H+ [cytosol] + Uracil [cytosol]
   Genes: WP_006304590.1

33. L-arabinose transport via ABC system (periplasm), EC 3.6.3.17
   ATP [cytosol] + H2O [cytosol] + L-Arabinose [periplasm] => ADP [cytosol] + L-Arabinose [cytosol] + H+ [cytosol] + Phosphate [cytosol]

34. L-arabinose transport via proton antiport (periplasm)
   L-Arabinose [cytosol] + H+ [periplasm] => H+ [cytosol] + L-Arabinose [periplasm]
   Genes: WP_006303583.1

35. D-arabinose transport via ABC system (periplasm)
   ATP [cytosol] + H2O [cytosol] + D Arabinose [periplasm] => ADP [cytosol] + H+ [cytosol] + Phosphate [cytosol] + D Arabinose [cytosol]

36. D-arabinose transport via proton antiport (periplasm)
   H+ [periplasm] + D Arabinose [cytosol] => H+ [cytosol] + D Arabinose [periplasm]
   Genes: WP_006303583.1 or WP_006304493.1

37. Glutathione export via ABC system (cytoplasm to periplasm)
   ATP [cytosol] + Reduced glutathione [cytosol] + H2O [cytosol] => ADP [cytosol] + H+ [cytosol] + Phosphate [cytosol] + Reduced glutathione [periplasm]
   Genes: WP_081451213.1

38. Reduced glutathione via ABC system (periplasm)
   ATP [cytosol] + H2O [cytosol] + Reduced glutathione [periplasm] => ADP [cytosol] + Reduced glutathione [cytosol] + H+ [cytosol] + Phosphate [cytosol]

Subsystem: Transport, Inner Membrane